sucrose degradation II (sucrose synthase) in an organism or community that the file does not name
Subsystem of C_scindens_ATCC35704 (cumbof/muODE), a genome-scale metabolic model of an organism or community that the file does not name. It holds 12 reactions and 4 genes.

1. ATP:D-fructose 6-phosphotransferase (rxn00547_c0), EC 2.7.1.1, 2.7.1.2
   ATP + D-Fructose → H+ + ADP + D-fructose-6-phosphate  (cytosol)
   Genes: CP036170_1_49

2. D-glucose-6-phosphate aldose-ketose-isomerase (rxn00558_c0), EC 5.3.1.9
   D-glucose-6-phosphate ⇌ D-fructose-6-phosphate  (cytosol)
   Genes: CP036170_1_982

3. beta-D-Glucose 6-phosphate ketol-isomerase (rxn02380_c0), EC 5.3.1.9
   beta-D-Glucose 6-phosphate ⇌ D-fructose-6-phosphate  (cytosol)
   Genes: CP036170_1_982

4. alpha-D-Glucose 1-phosphate 1,6-phosphomutase (rxn00704_c0), EC 5.4.2.2
   Glucose-1-phosphate ⇌ D-glucose-6-phosphate  (cytosol)
   Genes: CP036170_1_1251

5. alpha-D-Glucose 6-phosphate ketol-isomerase (rxn01977_c0), EC 5.3.1.9
   D-glucose-6-phosphate ⇌ beta-D-Glucose 6-phosphate  (cytosol)
   Genes: CP036170_1_982

6. alpha-D-glucose 1,6-phosphomutase (rxn12204_c0), EC 5.4.2.2
   Glucose-1-phosphate ⇌ beta-D-Glucose 6-phosphate  (cytosol)
   Genes: CP036170_1_1251

7. D-Ribose 1,5-phosphomutase (rxn00778_c0), EC 5.4.2.2
   Ribose 1-phosphate ⇌ ribose-5-phosphate  (cytosol)
   Genes: CP036170_1_1251 or CP036170_1_2435

8. alpha-D-Hexose 1-phosphate 1,6-phosphomutase (rxn02379_c0), EC 5.4.2.2
   alpha-D-Hexose 1-phosphate ⇌ alpha-D-Hexose 6-phosphate  (cytosol)
   Genes: CP036170_1_1251

9. ATP:D-fructose 6-phosphotransferase (rxn15081_c0), EC 2.7.1.1, 2.7.1.2
   ATP + D-Fructose → H+ + ADP + 6-O-phosphonato-beta-D-fructofuranose  (cytosol)
   Genes: CP036170_1_49

10. alpha-D-Glucose 6-phosphate ketol-isomerase (rxn15364_c0), EC 5.3.1.9
   6-O-phosphonato-alpha-D-glucopyranose ⇌ 6-O-phosphonato-beta-D-fructofuranose  (cytosol)
   Genes: CP036170_1_982

11. D-Ribose 1,5-phosphomutase (rxn15115_c0), EC 5.4.2.2
   Ribose 1-phosphate ⇌ alpha-D-Ribose 5-phosphate  (cytosol)
   Genes: CP036170_1_1251 or CP036170_1_2435

12. ATP:D-fructose 6-phosphotransferase (rxn15435_c0), EC 2.7.1.1, 2.7.1.2
   ATP + FRUCTOSE → H+ + ADP + 6-O-phosphonato-beta-D-fructofuranose  (cytosol)
   Genes: CP036170_1_49

Genes: CP036170_1_49, CP036170_1_982, CP036170_1_1251, CP036170_1_2435